Reactions with no subsystem in an organism or community that the file does not name (part 1 of 3)
Subsystem of S69_minglc_871_04-11-2021 (andreas-wagner-uzh/community-assembly-2022), a genome-scale metabolic model of an organism or community that the file does not name. It holds 743 reactions.

reaction | equation | compartment | EC | gene rule | PMID
ijo1366_ECOLI_1233_NTD8pp | H2O + dGMP => Phosphate + Deoxyguanosine | periplasm | - | - | -
ijo1366_ECOLI_1177_FEROpp | O2 + 4 Fe2+ + 4 H+ => 2 H2O + 4 fe3 | periplasm | - | - | -
ijo1366_ECOLI_1274_PEAMNOpp | H2O + O2 + peamn => h2o2 + pacald + nh4 | periplasm | - | - | -
ijo1366_ECOLI_1251_GLUNpp | H2O + gln-L => glu-L + nh4 | periplasm | - | - | -
ijo1366_ECOLI_1232_NTD3pp | H2O + dcmp => Phosphate + dcyt | periplasm | - | - | -
ijo1366_ECOLI_1308_PLIPA1E180pp | H2O + pe180 => 2agpe180 + H+ + ocdca | periplasm | - | - | -
ijo1366_ECOLI_1252_G2PPpp | H2O + glyc2p => Phosphate + glyc | periplasm | - | - | -
ijo1366_ECOLI_1169_CLPNS140pp | 2 pg140 <=> glyc + clpn140 | periplasm | - | - | -
ijo1366_ECOLI_1170_CLPNS141pp | 2 pg141 <=> glyc + clpn141 | periplasm | - | - | -
ijo1366_ECOLI_1173_CLPNS180pp | 2 pg180 <=> glyc + clpn180 | periplasm | - | - | -
ijo1366_ECOLI_1168_CLPNS120pp | 2 pg120 <=> glyc + clpn120 | periplasm | - | - | -
ijo1366_ECOLI_1174_CLPNS181pp | 2 pg181 <=> glyc + clpn181 | periplasm | - | - | -
ijo1366_ECOLI_1172_CLPNS161pp | 2 pg161 <=> glyc + clpn161 | periplasm | - | - | -
ijo1366_ECOLI_1171_CLPNS160pp | 2 pg160 <=> glyc + clpn160 | periplasm | - | - | -
ijo1366_ECOLI_1222_CLPNH160pp | H2O + clpn160 => H+ + pa160 + pg160 | periplasm | - | - | -
ijo1366_ECOLI_1285_PAPA160pp | H2O + pa160 => 12dgr160 + Phosphate | periplasm | - | - | -
ijo1366_ECOLI_1286_PLIPA2A160pp | H2O + pa160 => 1hdecg3p + H+ + hdca | periplasm | - | - | -
ijo1366_ECOLI_1196_LPLIPAL1A160pp | 1hdecg3p + H2O => H+ + glyc3p + hdca | periplasm | - | - | -
ijo1366_ECOLI_1287_PLIPA1A160pp | H2O + pa160 => 2hdecg3p + hdca | periplasm | - | - | -
ijo1366_ECOLI_1317_PLIPA2G160pp | H2O + pg160 => 1agpg160 + H+ + hdca | periplasm | - | - | -
ijo1366_ECOLI_1190_LPLIPAL1G160pp | 1agpg160 + H2O => H+ + hdca + g3pg | periplasm | - | - | -
ijo1366_ECOLI_1245_GPDDA4pp | H2O + g3pg => H+ + glyc3p + glyc | periplasm | - | - | -
ijo1366_ECOLI_1318_PLIPA1G160pp | H2O + pg160 => 2agpg160 + H+ + hdca | periplasm | - | - | -
E. coli biomass objective function (iJO1366) - WT - with 53.95 GAM estimate | 0.000223 2-Demethylmenaquinol 8 [cytosol] + 2.5e-05 [2Fe-2S] iron-sulfur cluster [cytosol] + 0.000248 [4Fe-4S] iron-sulfur cluster [cytosol] + 48.7529 H2O [cytosol] + 54.12 ATP [cytosol] + 0.001787 NAD [cytosol] + 4.5e-05 NADH [cytosol] + 0.000335 NADPH [cytosol] + 0.000112 NADP [cytosol] + 0.000168 CoA [cytosol] + 0.000223 FAD [cytosol] + 0.000223 Pyridoxal phosphate [cytosol] + 0.000223 S-Adenosyl-L-methionine [cytosol] + 0.006388 Fe2+ [cytosol] + 0.000279 Acetyl-CoA [cytosol] + 0.255712 L-Glutamate [cytosol] + 0.000223 Heme [cytosol] + 0.000658 Manganese [cytosol] + 0.595297 Glycine [cytosol] + 0.000324 Zn2+ [cytosol] + 0.499149 L-Alanine [cytosol] + 0.209121 GTP [cytosol] + 0.333448 L-Lysine [cytosol] + 0.234232 L-Aspartate [cytosol] + 0.000223 GSH [cytosol] + 0.004126 Sulfate [cytosol] + 0.28742 L-Arginine [cytosol] + 0.129799 CTP [cytosol] + 0.255712 L-Glutamine [cytosol] + 0.209684 L-Serine [cytosol] + 0.000223 TPP [cytosol] + 0.149336 L-Methionine [cytosol] + 0.140101 UTP [cytosol] + 0.004952 Ca2+ [cytosol] + 0.055234 L-Tryptophan [cytosol] + 0.180021 L-Phenylalanine [cytosol] + 0.133993 L-Tyrosine [cytosol] + 3.1e-05 Malonyl-CoA [cytosol] + 9.8e-05 Succinyl-CoA [cytosol] + 0.088988 L-Cysteine [cytosol] + 0.000223 Tetrahydrofolate [cytosol] + 2e-06 btn [cytosol] + 0.437778 L-Leucine [cytosol] + 0.024805 dATP [cytosol] + 0.03327 Putrescine [cytosol] + 0.092056 L-Histidine [cytosol] + 0.000223 5-10-Methylenetetrahydrofolate [cytosol] + 0.214798 L-Proline [cytosol] + 0.234232 L-Asparagine [cytosol] + 2.4e-05 Co2+ [cytosol] + 0.154187 glycogen [cytosol] + 0.411184 L-Valine [cytosol] + 0.246506 L-Threonine [cytosol] + 0.000223 adocbl [cytosol] + 0.000223 10-Formyltetrahydrofolate [cytosol] + 0.18569 K+ [cytosol] + 0.000223 chor [cytosol] + 0.000223 Riboflavin [cytosol] + 0.025612 dGTP [cytosol] + 0.000307 ni2 [cytosol] + 0.008253 Mg [cytosol] + 0.006744 Spermidine [cytosol] + 0.000223 QH2 [cytosol] + 0.282306 L-Isoleucine [cytosol] + 0.000223 5mthf [cytosol] + 0.025612 dCTP [cytosol] + 0.024805 TTP [cytosol] + 0.004952 cl [cytosol] + 0.000223 Siroheme [cytosol] + 0.012379 NH3 [cytosol] + 5.5e-05 udcpdp [cytosol] + 0.000223 Menaquinol [cytosol] + 7e-06 Molybdate [cytosol] + 0.000116 Bis-molybdopterin guanine dinucleotide [cytosol] + 0.002944 clpn160 [periplasm] + 0.00229 clpn161 [periplasm] + 0.00118 clpn181 [periplasm] + 0.008151 colipa [extracellular space] + 0.000674 cu2 [cytosol] + 0.000223 Enterochelin [cytosol] + 0.007428 fe3 [cytosol] + 0.000223 Heme O C49H56FeN4O5 [cytosol] + 3e-06 Lipoate (protein bound) [cytosol] + 7e-06 Molybdopterin cytosine dinucleotide [cytosol] + 7e-06 Molybdopterin guanine dinucleotide [cytosol] + 0.001345 murein3p3p [periplasm] + 0.000605 murein3px4p [periplasm] + 0.005381 murein4p4p [periplasm] + 0.005448 murein4px4p [periplasm] + 0.000673 murein4px4px4p [periplasm] + 0.012366 Phosphatidylethanolamine (dihexadecanoyl, n-C16:0) [cytosol] + 0.031798 pe160 [periplasm] + 0.009618 Phosphatidylethanolamine (dihexadec-9enoyl, n-C16:1) [cytosol] + 0.024732 pe161 [periplasm] + 0.004957 Phosphatidylethanolamine (dioctadec-11-enoyl, n-C18:1) [cytosol] + 0.012747 pe181 [periplasm] + 0.005707 Phosphatidylglycerol (dihexadecanoyl, n-C16:0) [cytosol] + 0.004892 pg160 [periplasm] + 0.004439 Phosphatidylglycerol (dihexadec-9-enoyl, n-C16:1) [cytosol] + 0.003805 pg161 [periplasm] + 0.002288 Phosphatidylglycerol (dioctadec-11-enoyl, n-C18:1) [cytosol] + 0.001961 pg181 [periplasm] => 53.95 ADP [cytosol] + 53.9459 Phosphate [cytosol] + 0.749831 PPi [cytosol] + 53.95 H+ [cytosol] | several | - | - | -
ijo1366_ECOLI_1223_CLPNH161pp | H2O + clpn161 => H+ + pa161 + pg161 | periplasm | - | - | -
ijo1366_ECOLI_1288_PAPA161pp | H2O + pa161 => 12dgr161 + Phosphate | periplasm | - | - | -
ijo1366_ECOLI_1290_PLIPA1A161pp | H2O + pa161 => 2hdec9eg3p + hdcea | periplasm | - | - | -
ijo1366_ECOLI_1289_PLIPA2A161pp | H2O + pa161 => 1hdec9eg3p + H+ + hdcea | periplasm | - | - | -
ijo1366_ECOLI_1195_LPLIPAL1A161pp | 1hdec9eg3p + H2O => H+ + glyc3p + hdcea | periplasm | - | - | -
ijo1366_ECOLI_1320_PLIPA1G161pp | H2O + pg161 => 2agpg161 + H+ + hdcea | periplasm | - | - | -
ijo1366_ECOLI_1319_PLIPA2G161pp | H2O + pg161 => 1agpg161 + H+ + hdcea | periplasm | - | - | -
ijo1366_ECOLI_1191_LPLIPAL1G161pp | 1agpg161 + H2O => H+ + g3pg + hdcea | periplasm | - | - | -
ijo1366_ECOLI_1225_CLPNH181pp | H2O + clpn181 => H+ + pa181 + pg181 | periplasm | - | - | -
ijo1366_ECOLI_1294_PAPA181pp | H2O + pa181 => 12dgr181 + Phosphate | periplasm | - | - | -
ijo1366_ECOLI_1295_PLIPA2A181pp | H2O + pa181 => 1odec11eg3p + H+ + ocdcea | periplasm | - | - | -
ijo1366_ECOLI_1197_LPLIPAL1A181pp | 1odec11eg3p + H2O => H+ + glyc3p + ocdcea | periplasm | - | - | -
ijo1366_ECOLI_1296_PLIPA1A181pp | H2O + pa181 => 2odec11eg3p + ocdcea | periplasm | - | - | -
ijo1366_ECOLI_1324_PLIPA1G181pp | H2O + pg181 => 2agpg181 + H+ + ocdcea | periplasm | - | - | -
ijo1366_ECOLI_1323_PLIPA2G181pp | H2O + pg181 => 1agpg181 + H+ + ocdcea | periplasm | - | - | -
ijo1366_ECOLI_1193_LPLIPAL1G181pp | 1agpg181 + H2O => H+ + g3pg + ocdcea | periplasm | - | - | -
ijo1366_ECOLI_1219_CLPNH120pp | H2O + clpn120 => H+ + pa120 + pg120 | periplasm | - | - | -
ijo1366_ECOLI_1277_PLIPA2A120pp | H2O + pa120 => 1ddecg3p + H+ + ddca | periplasm | - | - | -
ijo1366_ECOLI_1194_LPLIPAL1A120pp | 1ddecg3p + H2O => H+ + glyc3p + ddca | periplasm | - | - | -
ijo1366_ECOLI_1278_PLIPA1A120pp | H2O + pa120 => 2ddecg3p + ddca | periplasm | - | - | -
ijo1366_ECOLI_1276_PAPA120pp | H2O + pa120 => 12dgr120 + Phosphate | periplasm | - | - | -
ijo1366_ECOLI_1311_PLIPA2G120pp | H2O + pg120 => 1agpg120 + H+ + ddca | periplasm | - | - | -
ijo1366_ECOLI_1187_LPLIPAL1G120pp | 1agpg120 + H2O => H+ + ddca + g3pg | periplasm | - | - | -
ijo1366_ECOLI_1312_PLIPA1G120pp | H2O + pg120 => 2agpg120 + H+ + ddca | periplasm | - | - | -
ijo1366_ECOLI_1224_CLPNH180pp | H2O + clpn180 => H+ + pa180 + pg180 | periplasm | - | - | -
ijo1366_ECOLI_1292_PLIPA2A180pp | H2O + pa180 => 1odecg3p + H+ + ocdca | periplasm | - | - | -
ijo1366_ECOLI_1198_LPLIPAL1A180pp | 1odecg3p + H2O => H+ + glyc3p + ocdca | periplasm | - | - | -
ijo1366_ECOLI_1293_PLIPA1A180pp | H2O + pa180 => 2odecg3p + ocdca | periplasm | - | - | -
ijo1366_ECOLI_1291_PAPA180pp | H2O + pa180 => 12dgr180 + Phosphate | periplasm | - | - | -
ijo1366_ECOLI_1322_PLIPA1G180pp | H2O + pg180 => 2agpg180 + H+ + ocdca | periplasm | - | - | -
ijo1366_ECOLI_1321_PLIPA2G180pp | H2O + pg180 => 1agpg180 + H+ + ocdca | periplasm | - | - | -
ijo1366_ECOLI_1192_LPLIPAL1G180pp | 1agpg180 + H2O => H+ + ocdca + g3pg | periplasm | - | - | -
ijo1366_ECOLI_1221_CLPNH141pp | H2O + clpn141 => H+ + pa141 + pg141 | periplasm | - | - | -
ijo1366_ECOLI_1282_PAPA141pp | H2O + pa141 => 12dgr141 + Phosphate | periplasm | - | - | -
ijo1366_ECOLI_1283_PLIPA2A141pp | H2O + pa141 => 1tdec7eg3p + H+ + ttdcea | periplasm | - | - | -
ijo1366_ECOLI_1199_LPLIPAL1A141pp | 1tdec7eg3p + H2O => H+ + glyc3p + ttdcea | periplasm | - | - | -
ijo1366_ECOLI_1284_PLIPA1A141pp | H2O + pa141 => 2tdec7eg3p + ttdcea | periplasm | - | - | -
ijo1366_ECOLI_1316_PLIPA1G141pp | H2O + pg141 => 2agpg141 + H+ + ttdcea | periplasm | - | - | -
ijo1366_ECOLI_1315_PLIPA2G141pp | H2O + pg141 => 1agpg141 + H+ + ttdcea | periplasm | - | - | -
ijo1366_ECOLI_1189_LPLIPAL1G141pp | 1agpg141 + H2O => H+ + g3pg + ttdcea | periplasm | - | - | -
ijo1366_ECOLI_1220_CLPNH140pp | H2O + clpn140 => H+ + pa140 + pg140 | periplasm | - | - | -
ijo1366_ECOLI_1279_PAPA140pp | H2O + pa140 => 12dgr140 + Phosphate | periplasm | - | - | -
ijo1366_ECOLI_1281_PLIPA1A140pp | H2O + pa140 => 2tdecg3p + ttdca | periplasm | - | - | -
ijo1366_ECOLI_1280_PLIPA2A140pp | H2O + pa140 => 1tdecg3p + H+ + ttdca | periplasm | - | - | -
ijo1366_ECOLI_1200_LPLIPAL1A140pp | 1tdecg3p + H2O => H+ + glyc3p + ttdca | periplasm | - | - | -
ijo1366_ECOLI_1313_PLIPA2G140pp | H2O + pg140 => 1agpg140 + H+ + ttdca | periplasm | - | - | -
ijo1366_ECOLI_1188_LPLIPAL1G140pp | 1agpg140 + H2O => H+ + g3pg + ttdca | periplasm | - | - | -
ijo1366_ECOLI_1314_PLIPA1G140pp | H2O + pg140 => 2agpg140 + H+ + ttdca | periplasm | - | - | -
ijo1366_ECOLI_1275_TYROXDApp | H2O + O2 + tym => h2o2 + nh4 + 4hoxpacd | periplasm | - | - | -
ijo1366_ECOLI_1307_PLIPA2E180pp | H2O + pe180 => 1agpe180 + H+ + ocdca | periplasm | - | - | -
ijo1366_ECOLI_1185_LPLIPAL1E180pp | 1agpe180 + H2O => H+ + Glycerophosphoethanolamine + ocdca | periplasm | - | - | -
ijo1366_ECOLI_1244_GPDDA2pp | H2O + Glycerophosphoethanolamine => H+ + glyc3p + etha | periplasm | - | - | -
ijo1366_ECOLI_1217_ARGDCpp | arg-L + H+ => co2 + agm | periplasm | - | - | -
ijo1366_ECOLI_1299_PLIPA2E140pp | H2O + pe140 => 1agpe140 + H+ + ttdca | periplasm | - | - | -
ijo1366_ECOLI_1181_LPLIPAL1E140pp | 1agpe140 + H2O => H+ + Glycerophosphoethanolamine + ttdca | periplasm | - | - | -
ijo1366_ECOLI_1334_R5PPpp | H2O + r5p => Phosphate + rib-D | periplasm | - | - | -
ijo1366_ECOLI_1255_NTP3pp | H2O + gtp => Phosphate + gdp + H+ | periplasm | - | - | -
ijo1366_ECOLI_2083_LIPAHTex | h + hdca + lipa => h2o + halipa | extracellular space | - | - | -
ijo1366_ECOLI_1353_MCTP1App | murein5p5p => ala-D + murein5px4p | periplasm | - | - | -
ECOLI_1_Biomass | H2O [cytosol] + ATP [cytosol] + NAD [cytosol] + NADP [cytosol] + CoA [cytosol] + FAD [cytosol] + Pyridoxal phosphate [cytosol] + S-Adenosyl-L-methionine [cytosol] + Fe2+ [cytosol] + L-Glutamate [cytosol] + Heme [cytosol] + Manganese [cytosol] + Glycine [cytosol] + Zn2+ [cytosol] + L-Alanine [cytosol] + GTP [cytosol] + L-Lysine [cytosol] + L-Aspartate [cytosol] + Sulfate [cytosol] + L-Arginine [cytosol] + CTP [cytosol] + L-Glutamine [cytosol] + L-Serine [cytosol] + TPP [cytosol] + L-Methionine [cytosol] + UTP [cytosol] + Ca2+ [cytosol] + L-Tryptophan [cytosol] + L-Phenylalanine [cytosol] + L-Tyrosine [cytosol] + L-Cysteine [cytosol] + Tetrahydrofolate [cytosol] + C00115 [cytosol] + L-Leucine [cytosol] + dATP [cytosol] + L-Histidine [cytosol] + 5-10-Methylenetetrahydrofolate [cytosol] + L-Proline [cytosol] + L-Asparagine [cytosol] + Co2+ [cytosol] + L-Valine [cytosol] + L-Threonine [cytosol] + 10-Formyltetrahydrofolate [cytosol] + K+ [cytosol] + Riboflavin [cytosol] + dGTP [cytosol] + Mg [cytosol] + L-Isoleucine [cytosol] + dCTP [cytosol] + TTP [cytosol] + Siroheme [cytosol] + NH3 [cytosol] + C03543 [cytosol] + 2-Octaprenyl-6-hydroxyphenol [cytosol] + kdo2-lipid iva [extracellular space] + Molybdate [cytosol] + cu2 [cytosol] + fe3 [cytosol] + murein5px4p [periplasm] + Phosphatidylethanolamine (dihexadecanoyl, n-C16:0) [cytosol] + pe160 [periplasm] + Phosphatidylethanolamine (dihexadec-9enoyl, n-C16:1) [cytosol] + pe161 [periplasm] => ADP [cytosol] + Phosphate [cytosol] + PPi [cytosol] + H+ [cytosol] | several | - | - | -
ijo1366_ECOLI_1271_MLDCP1App | H2O + murein5px4p => alaala + murein3px4p | periplasm | - | - | -
ijo1366_ECOLI_1259_MDDEP2pp | H2O + murein3px4p => murein4p3p | periplasm | - | - | -
ijo1366_ECOLI_1350_MLTGY2pp | murein4p3p => anhgm3p + anhgm4p | periplasm | - | - | -
ijo1366_ECOLI_1214_AGM3PApp | H2O + anhgm3p => LalaDgluMdap + anhgm | periplasm | - | - | -
ijo1366_ECOLI_1216_AGM4PApp | H2O + anhgm4p => LalaDgluMdapDala + anhgm | periplasm | - | - | -
ijo1366_ECOLI_1346_4PCPpp | H2O + LalaDgluMdapDala => ala-D + LalaDgluMdap | periplasm | - | - | -
ijo1366_ECOLI_1215_AGM4PCPpp | H2O + anhgm4p => ala-D + anhgm3p | periplasm | - | - | -
ijo1366_ECOLI_1260_MLDCP2Bpp | H2O + murein4p3p => ala-D + murein3p3p | periplasm | - | - | -
ijo1366_ECOLI_1349_MLTGY3pp | murein3p3p => 2 anhgm3p | periplasm | - | - | -
ijo1366_ECOLI_1272_MDDEP3pp | H2O + murein5px4p => murein5p4p | periplasm | - | - | -
ijo1366_ECOLI_1265_MDDCP4pp | H2O + murein5p4p => ala-D + murein4p4p | periplasm | - | - | -
ijo1366_ECOLI_1351_MLTGY1pp | murein4p4p => 2 anhgm4p | periplasm | - | - | -
ijo1366_ECOLI_1261_MLDCP1Bpp | H2O + murein4p4p => ala-D + murein4p3p | periplasm | - | - | -
ijo1366_ECOLI_1270_MDDCP1pp | H2O + murein5px4p => ala-D + murein4px4p | periplasm | - | - | -
ijo1366_ECOLI_1262_MDDEP1pp | H2O + murein4px4p => murein4p4p | periplasm | - | - | -
E. coli biomass objective function (iJO1366) - core - with 53.95 GAM estimate | 2.6e-05 [2Fe-2S] iron-sulfur cluster [cytosol] + 0.00026 [4Fe-4S] iron-sulfur cluster [cytosol] + 48.6015 H2O [cytosol] + 54.1248 ATP [cytosol] + 0.001831 NAD [cytosol] + 0.000447 NADP [cytosol] + 0.000576 CoA [cytosol] + 0.000223 FAD [cytosol] + 0.000223 Pyridoxal phosphate [cytosol] + 0.000223 S-Adenosyl-L-methionine [cytosol] + 0.006715 Fe2+ [cytosol] + 0.26316 L-Glutamate [cytosol] + 0.000223 Heme [cytosol] + 0.000691 Manganese [cytosol] + 0.612638 Glycine [cytosol] + 0.000341 Zn2+ [cytosol] + 0.513689 L-Alanine [cytosol] + 0.215096 GTP [cytosol] + 0.343161 L-Lysine [cytosol] + 0.241055 L-Aspartate [cytosol] + 0.004338 Sulfate [cytosol] + 0.295792 L-Arginine [cytosol] + 0.133508 CTP [cytosol] + 0.26316 L-Glutamine [cytosol] + 0.215792 L-Serine [cytosol] + 0.000223 TPP [cytosol] + 0.153686 L-Methionine [cytosol] + 0.144104 UTP [cytosol] + 0.005205 Ca2+ [cytosol] + 0.056843 L-Tryptophan [cytosol] + 0.185265 L-Phenylalanine [cytosol] + 0.137896 L-Tyrosine [cytosol] + 0.09158 L-Cysteine [cytosol] + 0.000223 Tetrahydrofolate [cytosol] + 2e-06 btn [cytosol] + 0.450531 L-Leucine [cytosol] + 0.026166 dATP [cytosol] + 0.094738 L-Histidine [cytosol] + 0.000223 5-10-Methylenetetrahydrofolate [cytosol] + 0.221055 L-Proline [cytosol] + 0.241055 L-Asparagine [cytosol] + 2.5e-05 Co2+ [cytosol] + 0.423162 L-Valine [cytosol] + 0.253687 L-Threonine [cytosol] + 0.000223 10-Formyltetrahydrofolate [cytosol] + 0.195193 K+ [cytosol] + 0.000223 Riboflavin [cytosol] + 0.027017 dGTP [cytosol] + 0.000323 ni2 [cytosol] + 0.008675 Mg [cytosol] + 0.290529 L-Isoleucine [cytosol] + 0.027017 dCTP [cytosol] + 0.026166 TTP [cytosol] + 0.005205 cl [cytosol] + 0.000223 Siroheme [cytosol] + 0.013013 NH3 [cytosol] + 5.5e-05 udcpdp [cytosol] + 0.000223 2-Octaprenyl-6-hydroxyphenol [cytosol] + 0.019456 kdo2-lipid iva [extracellular space] + 7e-06 Molybdate [cytosol] + 0.000122 Bis-molybdopterin guanine dinucleotide [cytosol] + 0.000709 cu2 [cytosol] + 0.007808 fe3 [cytosol] + 0.013894 murein5px4p [periplasm] + 0.017868 Phosphatidylethanolamine (dihexadecanoyl, n-C16:0) [cytosol] + 0.045946 pe160 [periplasm] + 0.054154 Phosphatidylethanolamine (dihexadec-9enoyl, n-C16:1) [cytosol] + 0.02106 pe161 [periplasm] => 53.95 ADP [cytosol] + 53.9457 Phosphate [cytosol] + 0.773903 PPi [cytosol] + 53.95 H+ [cytosol] | several | - | - | -
ijo1366_ECOLI_1239_NTD1pp | H2O + dump => Phosphate + duri | periplasm | - | - | -
ijo1366_ECOLI_1179_AAMYLpp | 14glucan => malthx | periplasm | - | - | -
ijo1366_ECOLI_1298_PLIPA1E120pp | H2O + pe120 => 2agpe120 + H+ + ddca | periplasm | - | - | -
ECOLI_2080_FE3HOXexs | fe3 + fe3hox-un => fe3hox | extracellular space | - | - | -
ijo1366_ECOLI_1203_23PDE9pp | H2O + 23cgmp => H+ + 3gmp | periplasm | - | - | -
ijo1366_ECOLI_1207_3NTD9pp | H2O + 3gmp => Phosphate + gsn | periplasm | - | - | -
ijo1366_ECOLI_1337_TYRPpp | H2O + tyrp => Phosphate + tyr-L | periplasm | - | - | -
ijo1366_ECOLI_1246_GPDDA5pp | H2O + g3pi => H+ + glyc3p + inost | periplasm | - | - | -
ijo1366_ECOLI_1218_ASNNpp | H2O + asn-L => asp-L + nh4 | periplasm | - | - | -
ijo1366_ECOLI_1235_42A12BOOXpp | H2O + O2 + dopa => h2o2 + nh4 + 34dhpac | periplasm | - | - | -
ijo1366_ECOLI_1253_NTD9pp | H2O + gmp => Phosphate + gsn | periplasm | - | - | -
ijo1366_ECOLI_1202_23PDE4pp | H2O + 23ccmp => H+ + 3cmp | periplasm | - | - | -
ijo1366_ECOLI_1206_3NTD4pp | H2O + 3cmp => Phosphate + cytd | periplasm | - | - | -
ijo1366_ECOLI_1213_NTD7pp | H2O + amp => Phosphate + adn | periplasm | - | - | -
ijo1366_ECOLI_2078_CPGNexs | cpgn-un + fe3 => cpgn | extracellular space | - | - | -
ijo1366_ECOLI_1303_PLIPA2E160pp | H2O + pe160 => 1agpe160 + H+ + hdca | periplasm | - | - | -
ijo1366_ECOLI_1183_LPLIPAL1E160pp | 1agpe160 + H2O => H+ + hdca + Glycerophosphoethanolamine | periplasm | - | - | -
ijo1366_ECOLI_1340_UACGALPpp | H2O + udpacgal => 2 H+ + ump + acgal1p | periplasm | - | - | -
ijo1366_ECOLI_1344_NTD2pp | H2O + ump => Phosphate + uri | periplasm | - | - | -
ijo1366_ECOLI_1209_ACGAL1PPpp | H2O + acgal1p => Phosphate + acgal | periplasm | - | - | -
ijo1366_ECOLI_1267_MLDCP2App | H2O + murein5p5p => alaala + murein5p3p | periplasm | - | - | -
ijo1366_ECOLI_1264_MDDCP5pp | H2O + murein5p3p => ala-D + murein4p3p | periplasm | - | - | -
ijo1366_ECOLI_1348_PETNT181pp | lipa + pe181 => 12dgr181 + enlipa | periplasm | - | - | -
ijo1366_ECOLI_1204_23PDE2pp | H2O + 23cump => H+ + 3ump | periplasm | - | - | -
ijo1366_ECOLI_1208_3NTD2pp | H2O + 3ump => Phosphate + uri | periplasm | - | - | -
ijo1366_ECOLI_1254_GTHRDHpp | H2O + gthrd => glu-L + cgly | periplasm | - | - | -
ijo1366_ECOLI_1176_CU1Opp | O2 + 4 H+ + 4 cu => 2 H2O + 4 cu2 | periplasm | - | - | -
ijo1366_ECOLI_1266_MDDCP3pp | H2O + murein5p5p => ala-D + murein5p4p | periplasm | - | - | -
ijo1366_ECOLI_1335_PTHRpp | H2O + thrp => Phosphate + thr-L | periplasm | - | - | -
ijo1366_ECOLI_1234_NTD12pp | H2O + dimp => Phosphate + din | periplasm | - | - | -
ijo1366_ECOLI_1247_GPDDA3pp | H2O + g3ps => ser-L + H+ + glyc3p | periplasm | - | - | -
ijo1366_ECOLI_2079_FEENTERexs | enter + fe3 => feenter | extracellular space | - | - | -
ijo1366_ECOLI_1355_MCTP2App | murein5p5p5p => 2 ala-D + murein5px4px4p | periplasm | - | - | -
ijo1366_ECOLI_1273_MDDCP2pp | H2O + murein5px4px4p => ala-D + murein4px4px4p | periplasm | - | - | -
ijo1366_ECOLI_1263_MDDEP4pp | H2O + murein4px4px4p => murein4px4p4p | periplasm | - | - | -
ijo1366_ECOLI_1352_MLTGY4pp | murein4px4p4p => anhgm4p + murein4px4p | periplasm | - | - | -
ijo1366_ECOLI_1306_PLIPA1E161pp | H2O + pe161 => 2agpe161 + H+ + hdcea | periplasm | - | - | -
ijo1366_ECOLI_1226_NTD4pp | H2O + cmp => Phosphate + cytd | periplasm | - | - | -
ijo1366_ECOLI_1310_PLIPA1E181pp | H2O + pe181 => 2agpe181 + H+ + ocdcea | periplasm | - | - | -
ijo1366_ECOLI_1305_PLIPA2E161pp | H2O + pe161 => 1agpe161 + H+ + hdcea | periplasm | - | - | -
ijo1366_ECOLI_1184_LPLIPAL1E161pp | 1agpe161 + H2O => H+ + Glycerophosphoethanolamine + hdcea | periplasm | - | - | -
ijo1366_ECOLI_1178_PHYTSpp | 6 H2O + minohp => 6 Phosphate + inost | periplasm | - | - | -
ijo1366_ECOLI_1257_LACZpp | H2O + LACT => glc-D + gal | periplasm | - | - | -
ijo1366_ECOLI_1229_LA4NTpp | colipa + uLa4n => udcpp + acolipa | periplasm | - | - | -
ijo1366_ECOLI_1243_GPDDA1pp | H2O + g3pc => H+ + glyc3p + chol | periplasm | - | - | -
ijo1366_ECOLI_1342_UDPGALPpp | H2O + udpgal => 2 H+ + ump + gal1p | periplasm | - | - | -
ijo1366_ECOLI_1249_GAL1PPpp | H2O + gal1p => Phosphate + gal | periplasm | - | - | -
ijo1366_ECOLI_1330_PGPP180pp | H2O + pgp180 => Phosphate + pg180 | periplasm | - | - | -
ijo1366_ECOLI_1297_PLIPA2E120pp | H2O + pe120 => 1agpe120 + H+ + ddca | periplasm | - | - | -
ijo1366_ECOLI_1180_LPLIPAL1E120pp | 1agpe120 + H2O => H+ + Glycerophosphoethanolamine + ddca | periplasm | - | - | -
ijo1366_ECOLI_1248_GALM2pp | gal-bD => gal | periplasm | - | - | -
ijo1366_ECOLI_1300_PLIPA1E140pp | H2O + pe140 => 2agpe140 + H+ + ttdca | periplasm | - | - | -
ijo1366_ECOLI_1341_UDPGPpp | H2O + udpg => 2 H+ + g1p + ump | periplasm | - | - | -
ijo1366_ECOLI_1242_G1PPpp | H2O + g1p => Phosphate + glc-D | periplasm | - | - | -
ijo1366_ECOLI_1343_UGLCURPpp | H2O + udpglcur => 2 H+ + ump + glcur1p | periplasm | - | - | -
ijo1366_ECOLI_1250_GUR1PPpp | H2O + glcur1p => Phosphate + glcur | periplasm | - | - | -
ijo1366_ECOLI_1301_PLIPA2E141pp | H2O + pe141 => 1agpe141 + H+ + ttdcea | periplasm | - | - | -
ijo1366_ECOLI_1182_LPLIPAL1E141pp | 1agpe141 + H2O => H+ + Glycerophosphoethanolamine + ttdcea | periplasm | - | - | -
ijo1366_ECOLI_2077_LIPAHT2ex | h + hdca + colipa => h2o + hacolipa | extracellular space | - | - | -
ijo1366_ECOLI_1231_NTD6pp | H2O + dAMP => Phosphate + dad-2 | periplasm | - | - | -
ijo1366_ECOLI_1354_MCTP1Bpp | murein5p5p => alaala + murein5px3p | periplasm | - | - | -
ijo1366_ECOLI_1268_MLDCP3App | H2O + murein5px3p => alaala + murein3px3p | periplasm | - | - | -
ijo1366_ECOLI_1258_MLDEP1pp | H2O + murein3px3p => murein3p3p | periplasm | - | - | -
ijo1366_ECOLI_1269_MLDEP2pp | H2O + murein5px3p => murein5p3p | periplasm | - | - | -
ECOLI_2081_FECRMexs | fe3 + fecrm-un => fecrm | extracellular space | - | - | -
ijo1366_ECOLI_1331_PGPP181pp | H2O + pgp181 => Phosphate + pg181 | periplasm | - | - | -
ijo1366_ECOLI_1238_NTD5pp | H2O + dtmp => Phosphate + thymd | periplasm | - | - | -
ECOLI_1175_ECAP1pp | 2 unagamuf => H+ + C03543 + eca2und | periplasm | - | - | -
ECOLI_1339_UDCPDPpp | H2O + C03543 => Phosphate + H+ + udcpp | periplasm | - | - | -
ECOLI_1240_ECAP2pp | eca2und + unagamuf => H+ + C03543 + eca3und | periplasm | - | - | -
ECOLI_1241_ECAP3pp | eca3und + unagamuf => H+ + C03543 + eca4und | periplasm | - | - | -
ECOLI_1227_ECA4OALpp | colipa + eca4und => H+ + C03543 + eca4colipa | periplasm | - | - | -
Enterobacterial common antigen (x4) O-antigen ligase (periplasm) | colipa + eca4und => H+ + eca4colipa + Undecaprenyl diphosphate; C04574 | periplasm | - | - | -
Lipid A core kinase (periplasm) | colipa + Undecaprenyl diphosphate; C04574 => udcpp + Core oligosaccharide lipid A diphosphate | periplasm | - | - | -
Undecaprenyl-diphosphatase (periplasm) | H2O + Undecaprenyl diphosphate; C04574 => Phosphate + H+ + udcpp | periplasm | - | - | -
Enterobacterial common antigen polymerase (periplasm) | eca3und + unagamuf => H+ + eca4und + Undecaprenyl diphosphate; C04574 | periplasm | - | - | -
Enterobacterial common antigen polymerase (periplasm) | eca2und + unagamuf => H+ + eca3und + Undecaprenyl diphosphate; C04574 | periplasm | - | - | -
ijo1366_ECOLI_1325_PGPP120pp | H2O + pgp120 => Phosphate + pg120 | periplasm | - | - | -
ijo1366_ECOLI_1309_PLIPA2E181pp | H2O + pe181 => 1agpe181 + H+ + ocdcea | periplasm | - | - | -
ijo1366_ECOLI_1186_LPLIPAL1E181pp | 1agpe181 + H2O => H+ + Glycerophosphoethanolamine + ocdcea | periplasm | - | - | -
ijo1366_ECOLI_1302_PLIPA1E141pp | H2O + pe141 => 2agpe141 + H+ + ttdcea | periplasm | - | - | -
ijo1366_ECOLI_1338_UACGAMPpp | H2O + uacgam => 2 H+ + ump + acgam1p | periplasm | - | - | -
ijo1366_ECOLI_1210_ACGAM1PPpp | H2O + acgam1p => Phosphate + acgam | periplasm | - | - | -
ijo1366_ECOLI_1336_TREHpp | H2O + tre => 2 glc-D | periplasm | - | - | -
ijo1366_ECOLI_1329_PGPP161pp | H2O + pgp161 => Phosphate + pg161 | periplasm | - | - | -
ijo1366_ECOLI_1201_23PDE7pp | H2O + 23camp => H+ + 3amp | periplasm | - | - | -
ijo1366_ECOLI_1205_3NTD7pp | H2O + 3amp => Phosphate + adn | periplasm | - | - | -
ijo1366_ECOLI_1256_NTD11pp | H2O + imp => Phosphate + ins | periplasm | - | - | -
ijo1366_ECOLI_1326_PGPP140pp | H2O + pgp140 => Phosphate + pg140 | periplasm | - | - | -
ijo1366_ECOLI_1328_PGPP160pp | H2O + pgp160 => Phosphate + pg160 | periplasm | - | - | -
ijo1366_ECOLI_1332_PPTHpp | H2O + ppt => Phosphate + h2 | periplasm | - | - | -
ECOLI_2076_ARBTNexs | arbtn + fe3 => arbtn | extracellular space | - | - | -
ijo1366_ECOLI_1333_PSP_Lpp | H2O + pser-L => Phosphate + ser-L | periplasm | - | - | -
ijo1366_ECOLI_1304_PLIPA1E160pp | H2O + pe160 => 2agpe160 + H+ + hdca | periplasm | - | - | -
ijo1366_ECOLI_1230_CYANSTpp | tsul + cyan => H+ + so3 + tcynt | periplasm | - | - | -
ijo1366_ECOLI_1327_PGPP141pp | H2O + pgp141 => Phosphate + pg141 | periplasm | - | - | -
ijo1366_ECOLI_1347_PETNT161pp | lipa + pe161 => 12dgr161 + enlipa | periplasm | - | - | -
ECOLI_2082_FEOXAMexs | fe3 + feoxam-un => feoxam | extracellular space | - | - | -
ijo1366_ECOLI_1345_NTD10pp | H2O + xmp => Phosphate + xtsn | periplasm | - | - | -
Aerobactin Fe-loading reaction (spontaneous) | arbtn + fe3 => Aerobactin | extracellular space | - | - | -
Enterobacterial common antigen polymerase (periplasm) | 2 unagamuf => H+ + eca2und + Undecaprenyl diphosphate; C04574 | periplasm | - | - | -
Fe(III) hydroxamate Fe-loading reaction (spontaneaous) | fe3 + fe3hox-un => fe3hox | extracellular space | - | - | -
Ferrichrome Fe(III)-loading reaction (spontaneous) | fe3 + fecrm-un => fecrm | extracellular space | - | - | -
Ferroxamine Fe3-loading reaction (spontaneous) | fe3 + feoxam-un => feoxam | extracellular space | - | - | -
ECOLI_450_CBLAT | ATP + H+ + cbl1 <=> adocbl + C03279 | cytosol | - | - | -
Cob(I)alamin adenosyltransferase | ATP + H+ + cbl1 <=> adocbl + Triphosphate | cytosol | - | - | -
Polyphosphate kinase | ATP + PPi <=> ADP + Triphosphate | cytosol | - | - | -
L-Lactaldehyde:NADP+ 1-oxidoreductase | NADPH + H+ + mthgxl => NADP + lald-L | cytosol | - | - | -
ijo1366_ECOLI_751_FCLPA | fc1p <=> Glycerone-phosphate + lald-L | cytosol | - | - | -
ijo1366_ECOLI_753_FBA | D-fructose-1,6-bisphosphate <=> Glycerone-phosphate + DL-Glyceraldehyde 3-phosphate | cytosol | - | - | -
ijo1366_ECOLI_688_QULNS | Glycerone-phosphate + iasp => 2 H2O + Phosphate + quln | cytosol | - | - | -
ijo1366_ECOLI_33_NNDPR | 2 H+ + PRPP + quln => CO2 + PPi + Nicotinate ribonucleotide | cytosol | - | - | -
ijo1366_ECOLI_519_NNATr | ATP + H+ + Nicotinate ribonucleotide <=> PPi + dnad | cytosol | - | - | -
ijo1366_ECOLI_1135_RMPA | rml1p <=> Glycerone-phosphate + lald-L | cytosol | - | - | -
Transaldolase | DL-Glyceraldehyde 3-phosphate + s7p <=> D-fructose-6-phosphate + D-Erythrose4-phosphate | cytosol | - | - | -
ijo1366_ECOLI_1090_MAN6PI | man6p <=> D-fructose-6-phosphate | cytosol | - | - | -
ijo1366_ECOLI_735_F6PP | H2O + D-fructose-6-phosphate => Phosphate + fru | cytosol | - | - | -
ijo1366_ECOLI_787_PGI | D-glucose-6-phosphate <=> D-fructose-6-phosphate | cytosol | - | - | -
ijo1366_ECOLI_728_TKT2 | D-Xylulose5-phosphate + D-Erythrose4-phosphate <=> D-fructose-6-phosphate + DL-Glyceraldehyde 3-phosphate | cytosol | - | - | -
D-Fructose-2,6-bisphosphate 2-phosphohydrolase | H2O + D-Fructose 2,6-bisphosphate <=> Phosphate + D-fructose-6-phosphate | cytosol | - | - | -
ijo1366_ECOLI_734_GF6PTA | L-Glutamine + D-fructose-6-phosphate => L-Glutamate + gam6p | cytosol | - | - | -
ijo1366_ECOLI_501_GLU5K | ATP + L-Glutamate => ADP + glu5p | cytosol | - | - | -
ijo1366_ECOLI_827_G5SD | NADPH + H+ + glu5p => NADP + Phosphate + glu5sa | cytosol | - | - | -
ijo1366_ECOLI_823_HSTPT | L-Glutamate + imacp => 2-Oxoglutarate + hisp | cytosol | - | - | -
5-hydroxymethyluracil,2-oxoglutarate:oxygen oxidoreductase | O2 + 2-Oxoglutarate + 5-Hydroxymethyluracil <=> H2O + CO2 + Succinate + 5-Formyluracil | cytosol | - | - | -